Propanoate metabolism in Bacteroides sp 1 1 14
Subsystem of AGORA2 Bacteroides sp 1 1 14, a genome-scale metabolic model of Bacteroides sp 1 1 14, version 2.01. It holds 5 reactions and 7 genes.

reaction | equation | compartment | EC | gene rule | PMID
MMM2r: Methylmalonyl-CoA mutase | Succinyl-CoA <-> (R)-methylmalonyl-CoA(5-) | cytosol | 5.4.99.2 | 469585.3.peg.731 and 469585.3.peg.732 | -
MME: methylmalonyl-CoA epimerase | (R)-methylmalonyl-CoA(5-) <-> (S)-methylmalonyl-CoA(5-) | cytosol | 5.1.99.1 | 469585.3.peg.4463 | -
OBTFL: 2-Oxobutanoate formate lyase | 2-Oxobutanoate + CoA -> Formate + Propanoyl-CoA | cytosol | 2.3.1.54 | 469585.3.peg.1414 and 469585.3.peg.1415 | -
PTA2: Phosphate acetyltransferase | phosphate + Propanoyl-CoA -> CoA + Propanoyl phosphate | cytosol | 2.3.1.8 | 469585.3.peg.3622 | -
PPAKr: Propionate kinase | ADP + Propanoyl phosphate <-> ATP + Propionate | cytosol | 2.7.2.1 | 469585.3.peg.3623 | -